Iron uptake and metabolism in an organism or community that the file does not name
Subsystem of SRR9275386.asm1 (Gibbons-Lab/2021_microbiome_course_data), a genome-scale metabolic model of an organism or community that the file does not name. It holds 8 reactions and 2 genes.
The model file names no subsystems; reactions are grouped by the subsystem or pathway that their identifiers have in BiGG, VMH, KEGG or MetaCyc, so a group may be only a fragment of its pathway.

1. Carboxymycobactin secretion  to periplasm
   Carboxymycobactin T (R=8 carbon, final carbon is carboxyl group) [cytosol] + H+ [periplasm] -> Carboxymycobactin T (R=8 carbon, final carbon is carboxyl group) [periplasm] + H+ [cytosol]

2. Carboxymycobactin secretion  to extracellular
   Carboxymycobactin T (R=8 carbon, final carbon is carboxyl group) [periplasm] + H+ [periplasm] -> Carboxymycobactin T (R=8 carbon, final carbon is carboxyl group) [extracellular space] + H+ [cytosol]

3. Iron transport from ferric dicitrate via ABC system  periplasm
   ATP [cytosol] + Fe(III)dicitrate [periplasm] + H2O [cytosol] -> ADP [cytosol] + Fe(III)dicitrate [cytosol] + H+ [cytosol] + Phosphate [cytosol]
   Genes: k141_217_180

4. Ferric dicitrate chelation
   2 Citrate + Iron (Fe3+) <-> Fe(III)dicitrate  (cytosol)
   Genes: none (spontaneous)

5. Ferrypioverdine  Pputida specific  Ton dependent transport
   Ferrypyoverdine P putida KT2440 specific [extracellular space] + H+ [periplasm] -> Ferrypyoverdine P putida KT2440 specific [periplasm] + H+ [cytosol]

6. Ferrypyoverdine  dissociation reduction  Pputida specific
   2 Ferrypyoverdine P putida KT2440 specific + Reduced pyrroloquinoline-quinone <-> 2 Fe2+ + 2 H+ + Pyrroloquinoline-quinone + 2 Pyoverdine P putida specific  (periplasm)

7. Pyoverdine export system
   ATP [cytosol] + H2O [cytosol] + Pyoverdine P putida specific [periplasm] -> ADP [cytosol] + H+ [cytosol] + Phosphate [cytosol] + Pyoverdine P putida specific [extracellular space]
   Genes: k141_206_105

8. Ferripyoverdine complex formation  P putida KT2440 specific
   Iron (Fe3+) + Pyoverdine P putida specific <-> Ferrypyoverdine P putida KT2440 specific  (extracellular space)
   Genes: none (spontaneous)

Genes: k141_217_180, k141_206_105